Sialic Acid Metabolism in an organism or community that the file does not name
Subsystem of 2016_01_18_meoh_models (marichards/methanococcus), a genome-scale metabolic model of an organism or community that the file does not name. It holds 3 reactions and 3 genes.

- D-Glucosamine1-phosphate <-> D-Glucosamine phosphate in the cytosol. D-Glucosamine 1-phosphate 1,6-phosphomutase (EC 5.4.2.10, 5.4.2.2), encoded by mmp1077.
- H2O + UDP-N-acetylglucosamine -> UDP + N-Acetyl-D-mannosamine in the cytosol. UDP-N-acetyl-D-glucosamine 2-epimerase (EC 5.1.3.14), encoded by mmp0705 or mmp0357.
- UDP-N-acetylglucosamine <-> UDP-N-acetyl-D-mannosamine in the cytosol. UDP-N-acetyl-D-glucosamine 2-epimerase (EC 5.1.3.14), encoded by mmp0705 or mmp0357.